One subsystem of Diaphorobacter-nitroreducens (paromita98/RECONSTRUCTION-OF-GENOME-SCALE-METABOLIC-MODEL), a genome-scale metabolic model of Diaphorobacter nitroreducens: 24 reactions and 8 genes.

1. 2-Chloro-2,5-dihydro-5-oxofuran-2-acetate lyase (decyclizing), EC 5.5.1.7
   2-Chloro-5-oxo-2,5-dihydrofuran-2-acetate <-> H+ + 3-Chloro-cis,cis-muconate  (cytosol)
   Genes: NZ_CP016278_1_3074505_3073387

2. rxn06910, EC 5.5.1.7
   3-Chloro-cis,cis-muconate <-> 4-Carboxymethylenebut-2-en-4-olide + Cl-  (cytosol)
   Genes: NZ_CP016278_1_3074505_3073387

3. rxn03693, EC 5.5.1.7
   trans-2-Chlorodienelactone + Cl- <-> 2,5-Dichloro-cis,cis-muconate  (cytosol)
   Genes: NZ_CP016278_1_3074505_3073387

4. 2-chloro-2,5-dihydro-5-oxofuran-2-acetate lyase, EC 5.5.1.7
   2,3,5-Trichloro-cis,cis-muconate <-> Cl- + 2,5-Dichloro-carboxymethylenebut-2-en-4-olide  (cytosol)
   Genes: NZ_CP016278_1_3074505_3073387

5. 2-chloro-2,5-dihydro-5-oxofuran-2-acetate lyase (decyclizing), EC 5.5.1.7
   2-Chloro-cis,cis-muconate <-> Cl- + trans-4-Carboxymethylenebut-2-en-4-olide  (cytosol)
   Genes: NZ_CP016278_1_3074505_3073387

6. 2,3,5-trichlorodienelactone lyase (decyclizing), EC 5.5.1.7
   Tetrachloro-cis,cis-muconate <-> Cl- + 2,3,5-Trichlorodienelactone  (cytosol)
   Genes: NZ_CP016278_1_3074505_3073387

7. chloromuconate cycloisomerase, EC 5.5.1.7
   3,5-Dichloro-2-methylmuconolactone <-> H+ + Cl- + 3-Chloro-2-methyldienelactone  (cytosol)
   Genes: NZ_CP016278_1_3074505_3073387

8. chloromuconate cycloisomerase, EC 5.5.1.7
   3,5-Dichloro-2-methylmuconate <-> Cl- + 2-Chloro-5-methyl-cis-dienelactone  (cytosol)
   Genes: NZ_CP016278_1_3074505_3073387

9. dienelactone hydrolase, EC 3.1.1.45
   H2O + 2-Chloro-5-methyl-cis-dienelactone -> H+ + 2-Chloro-5-methylmaleylacetate  (cytosol)
   Genes: NZ_CP016278_1_86704_87459

10. dienelactone hydrolase, EC 3.1.1.45
   H2O + 3-Chloro-2-methyldienelactone -> H+ + 3-Chloro-2-methylmaleylacetate  (cytosol)
   Genes: NZ_CP016278_1_86704_87459

11. 2,3,5-trichlorodienelactone lactonohydrolase, EC 3.1.1.45
   H2O + 2,3,5-Trichlorodienelactone -> H+ + 2,3,5-Trichloromaleylacetate  (cytosol)
   Genes: NZ_CP016278_1_86704_87459

12. 4-carboxymethylenebut-2-en-4-olide lactonohydrolase, EC 3.1.1.45
   H2O + trans-4-Carboxymethylenebut-2-en-4-olide -> H+ + Maleylacetate  (cytosol)
   Genes: NZ_CP016278_1_86704_87459

13. 3-oxoadipate:NAD+ oxidoreductase, EC 1.3.1.32
   H+ + NADH + Maleylacetate -> NAD + 3-Oxoadipate  (cytosol)
   Genes: NZ_CP016278_1_1146172_1147626 or NZ_CP016278_1_1242320_1243795 or NZ_CP016278_1_2094797_2096215 or NZ_CP016278_1_2209637_2208204 or NZ_CP016278_1_470053_468872 or NZ_CP016278_1_747386_745956

14. 3-oxoadipate:NADP+ oxidoreductase, EC 1.3.1.32
   H+ + NADPH + Maleylacetate -> NADP + 3-Oxoadipate  (cytosol)
   Genes: NZ_CP016278_1_1146172_1147626 or NZ_CP016278_1_1242320_1243795 or NZ_CP016278_1_2094797_2096215 or NZ_CP016278_1_2209637_2208204 or NZ_CP016278_1_470053_468872 or NZ_CP016278_1_747386_745956

15. 5-fluoromuconolactone lactonohydrolase, EC 3.1.1.45
   H2O + 5-Fluoromuconolactone <-> 2 H+ + Maleylacetate + F-  (cytosol)
   Genes: NZ_CP016278_1_86704_87459

16. 4-fluoromuconolactone lactonohydrolase, EC 3.1.1.45
   H2O + 4-Fluoromuconolactone <-> 2 H+ + Maleylacetate + F-  (cytosol)
   Genes: NZ_CP016278_1_86704_87459

17. 4-carboxymethylenebut-2-en-4-olide lactonohydrolase, EC 3.1.1.45
   H2O + 2,5-Dichloro-carboxymethylenebut-2-en-4-olide -> H+ + 2,5-Dichloro-4-oxohex-2-enedioate  (cytosol)
   Genes: NZ_CP016278_1_86704_87459

18. 4-Carboxymethylenebut-2-en-4-olide lactonohydrolase, EC 3.1.1.45
   H2O + 4-Carboxymethylenebut-2-en-4-olide -> H+ + Maleylacetate  (cytosol)
   Genes: NZ_CP016278_1_86704_87459

19. 4-Methylmuconolactone lyase (decyclizing), EC 5.5.1.1
   4-Methylmuconolactone <-> H+ + 3-Methyl-cis,cis-muconate  (cytosol)
   Genes: NZ_CP016278_1_3074505_3073387

20. Protoanemonin lactonohydrolase, EC 3.1.1.45
   H2O + Protoanemonin -> H+ + cis-Acetylacrylate  (cytosol)
   Genes: NZ_CP016278_1_86704_87459

21. rxn03801, EC 3.1.1.45
   H2O + cis-2-Chlorodienelactone -> H+ + 2-Chloromaleylacetate  (cytosol)
   Genes: NZ_CP016278_1_86704_87459

22. 5-fluoromuconolactone lyase (decyclizing), EC 5.5.1.7
   H+ + 2-Fluoro-cis,cis-muconate -> 5-Fluoromuconolactone  (cytosol)
   Genes: NZ_CP016278_1_3074505_3073387

23. chloromuconate chloromuconate, EC 5.5.1.7
   H+ + 3,5-Dichloro-2-methylmuconate <-> 3,5-Dichloro-2-methylmuconolactone  (cytosol)
   Genes: NZ_CP016278_1_3074505_3073387

24. maleylacetate reductase, EC 1.3.1.32
   H+ + NADH + 5-Methylmaleylacetate -> NAD + 2-Methyl-3-oxoadipate  (cytosol)
   Genes: NZ_CP016278_1_1146172_1147626 or NZ_CP016278_1_1242320_1243795 or NZ_CP016278_1_2094797_2096215 or NZ_CP016278_1_2209637_2208204 or NZ_CP016278_1_470053_468872 or NZ_CP016278_1_747386_745956

Genes: NZ_CP016278_1_1146172_1147626, NZ_CP016278_1_1242320_1243795, NZ_CP016278_1_2094797_2096215, NZ_CP016278_1_2209637_2208204, NZ_CP016278_1_470053_468872, NZ_CP016278_1_747386_745956, NZ_CP016278_1_86704_87459, NZ_CP016278_1_3074505_3073387

Subsystem: 4,5-dichlorocatechol degradation